# Cardiolipin Biosynthesis CL(i-13:0/14:0/a-17:0/a-17:0) (SMP0677334)

Organism: Rattus norvegicus
Category: Metabolite Pathway / Metabolic
Propagated by homology from SMP0231477

## Description
Cardiolipin (CL) is an important component of the inner mitochondrial membrane where it constitutes about 20% of the total lipid composition. It is essential for the optimal function of numerous enzymes that are involved in mitochondrial energy metabolism (Wikipedia). Cardiolipin biosynthesis occurs mainly in the mitochondria, but there also exists an alternative synthesis route for CDP-diacylglycerol that takes place in the endoplasmic reticulum. This second route may supplement this pathway. All membrane-localized enzymes are coloured dark green in the image. First, dihydroxyacetone phosphate (or glycerone phosphate) from glycolysis is used by the cytosolic enzyme glycerol-3-phosphate dehydrogenase [NAD(+)] to synthesize sn-glycerol 3-phosphate. Second, the mitochondrial outer membrane enzyme glycerol-3-phosphate acyltransferase esterifies an acyl-group to the sn-1 position of sn-glycerol 3-phosphate to form 1-acyl-sn-glycerol 3-phosphate (lysophosphatidic acid or LPA). Third, the enzyme 1-acyl-sn-glycerol-3-phosphate acyltransferase converts LPA into phosphatidic acid (PA or 1,2-diacyl-sn-glycerol 3-phosphate) by esterifying an acyl-group to the sn-2 position of the glycerol backbone. PA is then transferred to the inner mitochondrial membrane to continue cardiolipin synthesis. Fourth, magnesium-dependent phosphatidate cytidylyltransferase catalyzes the conversion of PA into CDP-diacylglycerol. Fifth, CDP-diacylglycerol--glycerol-3-phosphate 3-phosphatidyltransferase synthesizes phosphatidylglycerophosphate (PGP). Sixth, phosphatidylglycerophosphatase and protein-tyrosine phosphatase dephosphorylates PGP to form phosphatidylglycerol (PG). Last, cardiolipin synthase catalyzes the synthesis of cardiolipin by transferring a phosphatidyl group from a second CDP-diacylglycerol to PG. It requires a divalent metal cation cofactor.

## References
PMID 15057822, PMID 22673903, PMID 15489334, PMID 15632090